One subsystem of 867914.5 (emmamglass/PATHGENN), a genome-scale metabolic model of Staphylococcus aureus LAC: 3 reactions and 1 gene.
The model file names no subsystems; reactions are grouped by the subsystem or pathway that their identifiers have in BiGG, VMH, KEGG or MetaCyc, so a group may be only a fragment of its pathway.
The model names genes by KEGG entries, such as sac:SACOL0211. These are probably homologs, not this organism's own genes.

reaction | equation | compartment | EC | gene rule | PMID
rxn07689 | (+)-7-Isojasmonic acid CoA + Acetyl-CoA ⇌ 3-Oxo-OPC4-CoA + CoA | cytosol | 2.3.1.16 | sac:SACOL0211 | -
rxn07681 | OPC6-CoA + Acetyl-CoA ⇌ 3-Oxo-OPC8-CoA + CoA | cytosol | 2.3.1.16 | sac:SACOL0211 | -
rxn07685 | OPC4-CoA + Acetyl-CoA ⇌ 3-Oxo-OPC6-CoA + CoA | cytosol | 2.3.1.16 | sac:SACOL0211 | -

Subsystem: alpha-Linolenic acid metabolism